One subsystem of EMBL GEMs Staphylococcus hominis subsp hominis C80, a genome-scale metabolic model of Staphylococcus hominis subsp hominis C80: 13 reactions and 13 genes.
The model file names no subsystems; reactions are grouped by the subsystem or pathway that their identifiers have in BiGG, VMH, KEGG or MetaCyc, so a group may be only a fragment of its pathway.

reaction | equation | compartment | EC | gene rule | PMID
Aspartate kinase | L-Aspartate + ATP ⇌ 4-Phospho-L-aspartate + ADP | cytosol | 2.7.2.4 | WP_002455355.1 or EGX58_RS11200 [WP_002455386_1] | -
Aspartate-semialdehyde dehydrogenase | L-Aspartate 4-semialdehyde + NADP+ + Phosphate ⇌ 4-Phospho-L-aspartate + H+ + NADPH | cytosol | 1.2.1.11 | WP_002455354.1 | -
Homoserine dehydrogenase (NADPH) | L-Homoserine + NADP+ ⇌ L-Aspartate 4-semialdehyde + H+ + NADPH | cytosol | 1.1.1.3 | WP_002455385.1 | -
Dihydrodipicolinate synthase | L-Aspartate 4-semialdehyde + Pyruvate → 2,3-Dihydrodipicolinate + H+ + 2 H2O | cytosol | - | dapA [WP_002455353_1] | -
Dihydrodipicolinate reductase (NADPH) | 2,3-Dihydrodipicolinate + H+ + NADPH → NADP+ + 2,3,4,5-Tetrahydrodipicolinate | cytosol | 1.3.1.26 | WP_002449741.1 | -
Tetrahydrodipicolinate succinylase | H2O + Succinyl-CoA + 2,3,4,5-Tetrahydrodipicolinate → CoA + N-Succinyl-2-L-amino-6-oxoheptanedioate | cytosol | 2.3.1.117 | dapD [WP_002449858_1] | -
Succinyldiaminopimelate transaminase | 2-Oxoglutarate + N-Succinyl-LL-2,6-diaminoheptanedioate ⇌ L-Glutamate + N-Succinyl-2-L-amino-6-oxoheptanedioate | cytosol | 2.6.1.17 | EGX58_RS06060 [WP_002454816_1] | -
Homoserine kinase | ATP + L-Homoserine → ADP + H+ + O-Phospho-L-homoserine | cytosol | 2.7.1.39 | WP_002455383.1 | -
Threonine synthase | H2O + O-Phospho-L-homoserine → Phosphate + L-Threonine | cytosol | 4.2.3.1 | WP_002455384.1 | -
Succinyl-diaminopimelate desuccinylase | H2O + N-Succinyl-LL-2,6-diaminoheptanedioate → LL-2,6-Diaminoheptanedioate + Succinate | cytosol | 3.5.1.18 | WP_002449683.1 | -
Diaminopimelate epimerase | LL-2,6-Diaminoheptanedioate ⇌ Meso-2,6-Diaminoheptanedioate | cytosol | 5.1.1.7 | - | -
Diaminopimelate decarboxylase | Meso-2,6-Diaminoheptanedioate + H+ → CO2 + L-Lysine | cytosol | 4.1.1.20 | WP_002455351.1 | -
Lysine decarboxylase | H+ + L-Lysine → 1,5-Diaminopentane + CO2 | cytosol | 4.1.1.18 | EGX58_RS03950 [WP_002455853_1] | -

Genes: WP_002455354.1, WP_002455355.1, EGX58_RS11200, WP_002455351.1, WP_002449741.1, dapA, WP_002455385.1, WP_002455383.1, EGX58_RS03950, WP_002449683.1, EGX58_RS06060, dapD, WP_002455384.1

Subsystem: Threonine and Lysine Metabolism